A KEGG organism pathway
Organism: Pseudomonas sp. W03 (Prokaryotes > Bacteria > other Gammaproteobacteria > Pseudomonas)
Derived from the reference map by orthology, which does not show that the pathway is active here.

Reaction sequence 1
1. L-Lysine => 5-Aminopentanamide. L-Lysine + Oxygen <=> 5-Aminopentanamide + CO2 + H2O (R00449, EC 1.13.12.2). Catalysed by lysine 2-monooxygenase: SD196_15580.
2. 5-Aminopentanamide => 5-Aminopentanoate. 5-Aminopentanamide + H2O <=> 5-Aminopentanoate + Ammonia (R02273, EC 3.5.1.30). Catalysed by 5-aminopentanamidase: SD196_15585, SD196_26925.
3. 5-Aminopentanoate <=> 5-Oxopentanoate. 5-Aminopentanoate + 2-Oxoglutarate <=> 5-Oxopentanoate + L-Glutamate (R02274, EC 2.6.1.48). Catalysed by 5-aminovalerate/4-aminobutyrate aminotransferase: gabT (SD196_01300), gabT (SD196_12665).
4. 5-Oxopentanoate <=> Glutarate. 5-Oxopentanoate + NAD+ + H2O <=> Glutarate + NADH + H+ (R02401, EC 1.2.1.20). Catalysed by succinate-semialdehyde dehydrogenase / glutarate-semialdehyde dehydrogenase: gabD (SD196_01295), gabD (SD196_06760), gabD (SD196_12660).
5. Glutarate + 2-Oxoglutarate => (S)-2-Hydroxyglutarate + Succinate. Glutarate + 2-Oxoglutarate + Oxygen <=> (S)-2-Hydroxyglutarate + Succinate + CO2 (R12216, EC 1.14.11.64). Catalysed by glutarate dioxygenase: glaH (SD196_12650).
6. (S)-2-Hydroxyglutarate => 2-Oxoglutarate. (S)-2-Hydroxyglutarate + Quinone <=> 2-Oxoglutarate + Hydroquinone (R12217, EC 1.1.5.13). Catalysed by (S)-2-hydroxyglutarate dehydrogenase: lhgO (SD196_12655).
7. From the product of step 4: Glutarate => Glutaryl-CoA. Glutarate + Succinyl-CoA <=> Glutaryl-CoA + Succinate (R13035, EC 2.8.3.-). Catalysed by glutaryl-CoA transferase: SD196_25030.
8. Glutaryl-CoA => Crotonoyl-CoA. Glutaryl-CoA + Electron-transferring flavoprotein <=> Crotonoyl-CoA + Reduced electron-transferring flavoprotein + CO2 (R02488, EC 1.3.8.6). Catalysed by glutaryl-CoA dehydrogenase: SD196_25025.
9. Crotonoyl-CoA => (S)-3-Hydroxybutanoyl-CoA. (S)-3-Hydroxybutanoyl-CoA <=> Crotonoyl-CoA + H2O (R03026, EC 4.2.1.17). Catalysed by enoyl-CoA hydratase: paaF (SD196_15190); 3-hydroxyacyl-CoA dehydrogenase / enoyl-CoA hydratase / 3-hydroxybutyryl-CoA epimerase: SD196_10570; 3-hydroxyacyl-CoA dehydrogenase / enoyl-CoA hydratase / 3-hydroxybutyryl-CoA epimerase / enoyl-CoA isomerase: fadB (SD196_18795).
10. (S)-3-Hydroxybutanoyl-CoA <=> Acetoacetyl-CoA. (S)-3-Hydroxybutanoyl-CoA + NAD+ <=> Acetoacetyl-CoA + NADH + H+ (R01975, EC 1.1.1.35). Catalysed by 3-hydroxyacyl-CoA dehydrogenase / enoyl-CoA hydratase / 3-hydroxybutyryl-CoA epimerase: SD196_10570; 3-hydroxyacyl-CoA dehydrogenase / enoyl-CoA hydratase / 3-hydroxybutyryl-CoA epimerase / enoyl-CoA isomerase: fadB.
11. Acetoacetyl-CoA => Acetyl-CoA. 2 Acetyl-CoA <=> CoA + Acetoacetyl-CoA (R00238, EC 2.3.1.9). Catalysed by acetyl-CoA C-acetyltransferase: SD196_10565, SD196_13345, SD196_15095, SD196_15840, SD196_22200, SD196_23735.

Reaction sequence 2 (genes listed for only part of it)
1. L-Lysine <=> D-Lysine (R00460, EC 5.1.1.10). Catalysed by amino-acid racemase: SD196_07120.
2. D-Lysine <=> 6-Amino-2-oxohexanoate (R13034). Catalysed by D-lysine oxidase: SD196_13405.
3. 6-Amino-2-oxohexanoate => Delta1-Piperideine-2-carboxylate. 6-Amino-2-oxohexanoate <=> Delta1-Piperideine-2-carboxylate + H2O (R04175). Non-enzymatic.
4. Delta1-Piperideine-2-carboxylate => L-Pipecolate. L-Pipecolate + NADP+ <=> Delta1-Piperideine-2-carboxylate + NADPH + H+ (R02203, EC 1.5.1.21). Catalysed by delta1-piperideine-2-carboxylate reductase: SD196_03900.
5. L-Pipecolate => (S)-2,3,4,5-Tetrahydropyridine-2-carboxylate. (S)-2,3,4,5-Tetrahydropyridine-2-carboxylate <=> L-Pipecolate (R08414). Catalysed by L-pipecolate oxidase: SD196_24235.
6. (S)-2,3,4,5-Tetrahydropyridine-2-carboxylate => L-2-Aminoadipate 6-semialdehyde. Reaction R02317. No gene is listed for this step.
7. L-2-Aminoadipate 6-semialdehyde <=> L-2-Aminoadipate (R13037). Catalysed by L-aminoadipate-semialdehyde dehydrogenase: SD196_24240.
8. L-2-Aminoadipate <=> 2-Oxoadipate. Reaction R01939. No gene is listed for this step.
9. 2-Oxoadipate => (R)-2-Hydroxyglutarate. Reaction R13011. No gene is listed for this step.
10. (R)-2-Hydroxyglutarate => 2-Oxoglutarate. Reaction R13036. No gene is listed for this step.
11. 2-Oxoglutarate => Succinate. Reaction R12216 (glaH), as in step 5 of reaction sequence 1.

Further reactions
* [Dihydrolipoyllysine-residue succinyltransferase] S-glutaryldihydrolipoyllysine => Glutaryl-CoA. Glutaryl-CoA + Enzyme N6-(dihydrolipoyl)lysine <=> CoA + [Dihydrolipoyllysine-residue succinyltransferase] S-glutaryldihydrolipoyllysine (R02571, EC 2.3.1.61). Catalysed by 2-oxoglutarate dehydrogenase E2 component (dihydrolipoamide succinyltransferase): odhB (SD196_16610).
* Enzyme N6-(dihydrolipoyl)lysine => Enzyme N6-(lipoyl)lysine. Enzyme N6-(dihydrolipoyl)lysine + NAD+ <=> Enzyme N6-(lipoyl)lysine + NADH + H+ (R07618, EC 1.8.1.4). Catalysed by dihydrolipoyl dehydrogenase: lpdA (SD196_11630), lpdA (SD196_15735), lpdA (SD196_16605).
* 5-Aminopentanal => 5-Aminopentanoate. 5-Aminopentanal + NAD+ + H2O <=> 5-Aminopentanoate + NADH + H+ (R12215, EC 1.2.1.19). Catalysed by aminobutyraldehyde dehydrogenase: SD196_10515, SD196_20890, SD196_20915.
* 4-Trimethylammoniobutanal => 4-Trimethylammoniobutanoate. 4-Trimethylammoniobutanal + NAD+ + H2O <=> 4-Trimethylammoniobutanoate + NADH + H+ (R03283, EC 1.2.1.3). Catalysed by aldehyde dehydrogenase (NAD+): SD196_27185.

Name of this pathway: Lysine degradation - Pseudomonas sp. W03
KEGG pathway pswo00310
Class: Metabolism > Amino acid metabolism

Modules complete in this genome
* Lysine degradation, bacteria, L-lysine => glutarate => succinate/acetyl-CoA (M00957)
